One subsystem of M. barkeri iAF692 (zakandrewking/Theseus), a genome-scale metabolic model of an organism or community that the file does not name: 14 reactions and 15 genes.

reaction | equation | compartment | EC | gene rule | PMID
Nalpha-(beta-alanyl)-L-histidine hydrolase | L-Carnosine + H2O ⇌ beta-Alanine + L-Histidine | cytosol | 3.4.13.3 | Mbar_A3039 | -
histidine decarboxylase | H+ + L-Histidine → CO2 + Histamine | cytosol | 4.1.1.22 | Mbar_A2979 | -
Histidyl-tRNA synthetase | ATP + L-Histidine + tRNA(His) → AMP + L-Histidyl-tRNA(His) + Diphosphate | cytosol | 6.1.1.21 | Mbar_A3452 | -
phosphoribosylpyrophosphate synthetase | ATP + alpha-D-Ribose 5-phosphate ⇌ AMP + H+ + 5-Phospho-alpha-D-ribose 1-diphosphate | cytosol | 2.7.6.1 | Mbar_A0363 | -
ATP phosphoribosyltransferase | ATP + 5-Phospho-alpha-D-ribose 1-diphosphate → Diphosphate + 1-(5-Phosphoribosyl)-ATP | cytosol | 2.4.2.17 | Mbar_A1312 | -
phosphoribosyl-ATP pyrophosphatase | H2O + 1-(5-Phosphoribosyl)-ATP → H+ + Diphosphate + 1-(5-Phosphoribosyl)-AMP | cytosol | 3.6.1.31 | Mbar_A2166 | -
phosphoribosyl-AMP cyclohydrolase | H2O + 1-(5-Phosphoribosyl)-AMP → 1-(5-Phosphoribosyl)-5-[(5-phosphoribosylamino)methylideneamino]imidazole-4-carboxamide | cytosol | 3.5.4.19 | Mbar_A3654 | -
_1-(5-phosphoribosyl)-5-[(5-phosphoribosylamino)methylideneamino)imidazole-4-carboxamide isomerase (irreversible) | 1-(5-Phosphoribosyl)-5-[(5-phosphoribosylamino)methylideneamino]imidazole-4-carboxamide → 5-[(5-phospho-1-deoxyribulos-1-ylamino)methylideneamino]-1-(5-phosphoribosyl)imidazole-4-carboxamide | cytosol | 5.3.1.16 | Mbar_A1311 or Mbar_A1100 | -
Imidazole-glycerol-3-phosphate synthase | L-Glutamine + 5-[(5-phospho-1-deoxyribulos-1-ylamino)methylideneamino]-1-(5-phosphoribosyl)imidazole-4-carboxamide → 5-Amino-1-(5-Phospho-D-ribosyl)imidazole-4-carboxamide + D-erythro-1-(Imidazol-4-yl)glycerol 3-phosphate + L-Glutamate + H+ | cytosol | 2.4.2.-, 4.1.3.-, 4.3.2. | (Mbar_A1514) and (Mbar_A3476) | -
imidazoleglycerol-phosphate dehydratase | D-erythro-1-(Imidazol-4-yl)glycerol 3-phosphate → H2O + 3-(Imidazol-4-yl)-2-oxopropyl phosphate | cytosol | 4.2.1.19 | Mbar_A1310 | -
histidinol-phosphate transaminase | L-Glutamate + 3-(Imidazol-4-yl)-2-oxopropyl phosphate → 2-Oxoglutarate + L-Histidinol phosphate | cytosol | 2.6.1.9 | Mbar_A0872 | -
histidinol-phosphatase | H2O + L-Histidinol phosphate → L-Histidinol + Phosphate | cytosol | 3.1.3.15 | Mbar_A1310 | -
histidinol dehydrogenase | H2O + L-Histidinol + 2 NAD+ → 3 H+ + L-Histidine + 2 NADH | cytosol | 1.1.1.23 | Mbar_A3507 | -
ribose-5-phosphate isomerase | alpha-D-Ribose 5-phosphate ⇌ D-Ribulose 5-phosphate | cytosol | 5.3.1.6 | Mbar_A3172 | -

Genes: Mbar_A1312, Mbar_A2979, Mbar_A3507, Mbar_A1310, Mbar_A3452, Mbar_A0872, Mbar_A1514, Mbar_A3476, Mbar_A3039, Mbar_A3654, Mbar_A2166, Mbar_A1311, Mbar_A1100, Mbar_A0363, Mbar_A3172

Subsystem: Histidine Metabolism